One subsystem of 2_gapfilling_blastp (AuReMe/MeneVal), a genome-scale metabolic model of an organism or community that the file does not name: 21 reactions and 26 genes.

1. ALANINE--TRNA-LIGASE-RXN
   a tRNAAla + ATP + L-alanine -> an L-alanyl-[tRNAAla] + diphosphate + AMP  (cytosol)
   Genes: predicted_UTI89_C3058_vs_AE014075.1;predicted_SF2720_vs_AE014075.1;predicted_EcHS_A2833_vs_AE014075.1;predicted_ECIAI1_2788_vs_AE014075.1;predicted_LF82_0058_vs_AE014075.1;predicted_EC042_2890_vs_AE014075.1

2. Arginyl-tRNA synthetase
   a tRNAArg + L-arginine + ATP -> an L-arginyl-[tRNAArg] + diphosphate + AMP  (cytosol)
   Genes: c2291

3. Asparaginyl-tRNA synthetase
   tRNAAsn + ATP + L-asparagine -> an L-asparaginyl-[tRNAAsn] + diphosphate + AMP  (cytosol)
   Genes: c1072

4. Aspartyl-tRNA synthetase
   ATP + tRNAasp + L-aspartate -> an L-aspartyl-[tRNAasp] + diphosphate + AMP  (cytosol)
   Genes: c2280

5. Cysteinyl-tRNA synthetase
   a tRNACys + ATP + L-cysteine -> an L-cysteinyl-[tRNACys] + diphosphate + AMP  (cytosol)
   Genes: c0642

6. Glutamyl-tRNA synthetase
   ATP + a tRNAglu + L-glutamate -> an L-glutamyl-[tRNAGlu] + diphosphate + AMP  (cytosol)
   Genes: (c0766) or (c2936) or (c0177)

7. Glutaminyl-tRNA synthetase
   a tRNAGln + ATP + L-glutamine -> an L-glutaminyl-[tRNAGln] + diphosphate + AMP  (cytosol)
   Genes: c0766

8. Glycyl-tRNA synthetase
   a tRNAGly + glycine + ATP -> a glycyl-[tRNAGly] + diphosphate + AMP  (cytosol)
   Genes: (c4378) or (c4379)

9. Histidyl-tRNA synthetase
   a tRNAHis + ATP + L-histidine -> an L-histidyl-[tRNAHis] + diphosphate + AMP  (cytosol)
   Genes: c3036

10. Isoleucyl-tRNA synthetase
   a tRNAIle + L-isoleucine + ATP -> an L-isoleucyl-[tRNAIle] + diphosphate + AMP  (cytosol)
   Genes: (c0226) or (c0030)

11. Leucyl-tRNA synthetase
   a tRNALeu + ATP + L-leucine -> an L-leucyl-[tRNALeu] + diphosphate + AMP  (cytosol)
   Genes: c0733

12. Lysyl-tRNA synthetase
   L-lysine + ATP + a tRNALys -> an L-lysyl-[tRNALys] + diphosphate + AMP  (cytosol)
   Genes: (c5243) or (c5138) or (c3469)

13. Methionyl-tRNA synthetase
   elongator tRNAMet + ATP + L-methionine -> an L-methionyl-[elongator tRNAMet] + diphosphate + AMP  (cytosol)
   Genes: (c2642) or (c3830)

14. Phenylalanyl-tRNA synthetase alpha chain
   ATP + a tRNAPhe + L-phenylalanine -> AMP + an L-phenylalanyl-[tRNAPhe] + diphosphate  (cytosol)
   Genes: c2112

15. Prolyl-tRNA synthetase
   a tRNAPro + L-proline + ATP -> an L-prolyl-[tRNAPro] + diphosphate + AMP  (cytosol)
   Genes: c0235

16. Methionyl-tRNA synthetase
   initiator tRNAMet + L-methionine + ATP -> an L-methionyl-[initiator tRNAMet] + diphosphate + AMP  (cytosol)
   Genes: (c2642) or (c3830)

17. Seryl-tRNA synthetase
   L-serine + ATP + a tRNAser -> an L-seryl-[tRNAser] + diphosphate + AMP  (cytosol)
   Genes: c1030

18. Threonyl-tRNA synthetase
   L-threonine + ATP + a tRNAThr -> diphosphate + AMP + an L-threonyl-[tRNAThr]  (cytosol)
   Genes: c2116

19. Tryptophanyl-tRNA synthetase
   a tRNATrp + ATP + L-tryptophan -> AMP + diphosphate + an L-tryptophanyl-[tRNATrp]  (cytosol)
   Genes: c4154

20. Tyrosyl-tRNA synthetase
   ATP + a tRNATyr + L-tyrosine -> diphosphate + an L-tyrosyl-[tRNATyr] + AMP  (cytosol)
   Genes: (c2029) or (c3830)

21. Valyl-tRNA synthetase
   a tRNAVal + L-valine + ATP -> an L-valyl-[tRNAVal] + diphosphate + AMP  (cytosol)
   Genes: c5358

Subsystem: tRNA charging